Nicotinate and nicotinamide metabolism in Saccharomyces cerevisiae S288C
Subsystem of The Consensus Genome-Scale Metabolic Model of Yeast (saranicolesousa/S4WC), a genome-scale metabolic model of Saccharomyces cerevisiae S288C. It holds 21 reactions and 21 genes.

- CMP + H2O => cytidine + phosphate in the cytoplasm. 5'-nucleotidase (CMP) (EC 3.1.3.-), encoded by PHM8 [YER037W] or SDT1 [YGL224C]. PMID 11934891, 23670538. KEGG R00511; MetaNetX MNXR102034.
- H2O + UMP => phosphate + uridine in the cytoplasm. 5'-nucleotidase (UMP) (EC 3.1.3.-), encoded by PHM8 [YER037W] or SDT1 [YGL224C]. PMID 11934891, 23670538. KEGG R00963; MetaNetX MNXR102032.
- H2O + NAD => AMP + 2 H+ + NMN in the peroxisome. NAD diphosphatase (EC 3.6.1.22), encoded by NPY1 [YGL067W]. KEGG R00103; MetaNetX MNXR101861.
- ATP + NAD => ADP + H+ + NADP(+) in the cytoplasm. NAD kinase (EC 2.7.1.23, 2.7.1.86), encoded by YEF1 [YEL041W] or UTR1 [YJR049C]. PMID 15978040. KEGG R00104; MetaNetX MNXR101882.
- ATP + NAD => ADP + H+ + NADP(+) in the mitochondrion. NAD kinase (EC 2.7.1.23, 2.7.1.86), encoded by YEF1 [YEL041W] or UTR1 [YJR049C] or POS5 [YPL188W]. PMID 15978040. KEGG R00104; MetaNetX MNXR101882.
- H2O + NAD => ADP-ribose + H+ + nicotinamide in the nucleus. NAD nucleosidase nuclear (EC 3.5.1.-), encoded by SIR2 [YDL042C] or HST4 [YDR191W] or HST1 [YOL068C] or HST3 [YOR025W] or HST2 [YPL015C]. PMID 17482543. KEGG R00102; MetaNetX MNXR101888.
- ATP + deamido-NAD(+) + H2O + L-glutamine <=> AMP + diphosphate + H+ + L-glutamate + NAD in the nucleus. NAD synthase (EC 6.3.5.1), encoded by QNS1 [YHR074W]. PMID 12771147. KEGG R00257; MetaNetX MNXR97678.
- ATP + NADH => ADP + H+ + NADPH in the cytoplasm. NADH kinase (EC 2.7.1.23, 2.7.1.86), encoded by YEF1 [YEL041W] or UTR1 [YJR049C]. PMID 15978040. KEGG R00105; MetaNetX MNXR106390.
- ATP + NADH => ADP + H+ + NADPH in the mitochondrion. NADH kinase mitochondrial (EC 2.7.1.23, 2.7.1.86), encoded by YEF1 [YEL041W] or UTR1 [YJR049C] or POS5 [YPL188W]. PMID 15978040. KEGG R00105; MetaNetX MNXR106390.
- ATP + H2O + nicotinate + PRPP => ADP + diphosphate + nicotinic acid D-ribonucleotide + phosphate in the mitochondrion. NAPRtase (EC 6.3.4.21), encoded by NPT1 [YOR209C]. KEGG R01724; MetaNetX MNXR101909.
- ATP + H+ + NMN => diphosphate + NAD in the nucleus. nicotinamide-nucleotide adenylyltransferase (EC 2.7.7.1, 2.7.7.18), encoded by NMA2 [YGR010W] or NMA1 [YLR328W]. PMID 15078171. KEGG R00137; MetaNetX MNXR95841.
- 2 H+ + PRPP + quinolinate => CO2 + diphosphate + nicotinic acid D-ribonucleotide in the cytoplasm. nicotinate-nucleotide diphosphorylase (carboxylating) (EC 2.4.2.19), encoded by BNA6 [YFR047C]. KEGG R03348; MetaNetX MNXR101980.
- ATP + H+ + nicotinic acid D-ribonucleotide => deamido-NAD(+) + diphosphate in the cytoplasm. nicotinate-nucleotide adenylyltransferase (EC 2.7.7.1, 2.7.7.18), encoded by NMA2 [YGR010W] or NMA1 [YLR328W]. PMID 15078171. KEGG R03005; MetaNetX MNXR101978.
- ATP + deamido-NAD(+) + H2O + L-glutamine => AMP + diphosphate + H+ + L-glutamate + NAD in the cytoplasm. NAD synthase (EC 6.3.5.1), encoded by QNS1 [YHR074W]. PMID 12771147. KEGG R00257; MetaNetX MNXR97678.
- 2 H+ + PRPP + quinolinate => CO2 + diphosphate + nicotinic acid D-ribonucleotide in the mitochondrion. nicotinate-nucleotide diphosphorylase (carboxylating) (EC 2.4.2.19), encoded by BNA6 [YFR047C]. KEGG R03348; MetaNetX MNXR101980.
- nicotinamide riboside + phosphate => alpha-D-ribose 1-phosphate(2-) + H+ + nicotinamide in the cytoplasm. purine-nucleoside phosphorylase (EC 2.4.2.1, 2.4.2.28, 3.2.2.3), encoded by PNP1 [YLR209C]. PMID 17482543. KEGG R02294; MetaNetX MNXR103048.
- H2O + nicotinamide => ammonium + nicotinate in the cytoplasm. nicotinamidase (EC 3.5.1.19), encoded by PNC1 [YGL037C]. KEGG R01268; MetaNetX MNXR101977.
- ATP + H2O + nicotinate + PRPP => ADP + diphosphate + nicotinic acid D-ribonucleotide + phosphate in the cytoplasm. NAPRtase (EC 6.3.4.21), encoded by NPT1 [YOR209C]. KEGG R01724; MetaNetX MNXR101909.
- nicotinamide + S-adenosyl-L-methionine => 1-methylnicotinamide + S-adenosyl-L-homocysteine in the cytoplasm. nicotinamide N-methyltransferase (EC 2.1.1.-), encoded by NNT1 [YLR285W]. PMID 12736687. KEGG R01269; MetaNetX MNXR101981.
- ATP + nicotinamide riboside => ADP + H+ + NMN in the cytoplasm. ribosylnicotinamide kinase (EC 2.7.1.173, 2.7.1.22), encoded by NRK1 [YNL129W]. PMID 15137942. KEGG R02324; MetaNetX MNXR104069.
- ATP + H+ + NMN => diphosphate + NAD in the cytoplasm. nicotinamide-nucleotide adenylyltransferase (EC 2.7.7.1, 2.7.7.18), encoded by POF1 [YCL047C] or NMA1 [YLR328W]. PMID 15078171. KEGG R00137; MetaNetX MNXR95841.

Genes: PHM8, SDT1, NPY1, YEF1, UTR1, POS5, SIR2, HST4, HST1, HST3, HST2, QNS1, NPT1, PNC1, NNT1, POF1, NMA1, NMA2, BNA6, PNP1, NRK1